Transport in Lactiplantibacillus herbarum
Subsystem of Lactobacillus herbarum strain TCF032-E4 (Tjmoutinho/Lactobacillus), a genome-scale metabolic model of Lactiplantibacillus herbarum. It holds 103 reactions and 96 genes.
The model file names no subsystems; reactions are grouped by the subsystem or pathway that their identifiers have in BiGG, VMH, KEGG or MetaCyc, so a group may be only a fragment of its pathway.

reaction | equation | compartment | EC | gene rule | PMID
rxn10118_c: hydrogenase (ubiquinone-8: 2 protons) | 2 H+ [cytosol] + H2 [cytosol] + Ubiquinone-8 [cytosol] → 2 H+ [extracellular] + Ubiquinol-8 [cytosol] | several | 1.18.99.1 | 1670446_._3_._peg_._1521 | -
rxn05614_c: L-methionine R-oxide transport via ABC system | H2O [cytosol] + ATP [cytosol] + L-methionine R-oxide [extracellular] → ADP [cytosol] + Phosphate [cytosol] + H+ [cytosol] + L-methionine R-oxide [cytosol] | several | - | (1670446_._3_._peg_._2567 or 1670446_._3_._peg_._420) and (1670446_._3_._peg_._2568 or 1670446_._3_._peg_._419) | -
rxn10344_c: Lead (Pb+2) ABC transporter | H2O [cytosol] + ATP [cytosol] + Pb [cytosol] → ADP [cytosol] + Phosphate [cytosol] + H+ [cytosol] + Pb [extracellular] | several | - | 1670446_._3_._peg_._1904 or 1670446_._3_._peg_._1905 or 1670446_._3_._peg_._240 or 1670446_._3_._peg_._262 or 1670446_._3_._peg_._2859 | -
rxn05582_c: glycine transport in/out via proton symport | Glycine [extracellular] + H+ [extracellular] ⇌ Glycine [cytosol] + H+ [cytosol] | several | 2.A.3.1.- | 1670446_._3_._peg_._1916 or 1670446_._3_._peg_._2620 | -
rxn05542_c: oligopeptide-transporting ATPase | H2O [cytosol] + ATP [cytosol] + L-alanylglycine [extracellular] → ADP [cytosol] + Phosphate [cytosol] + H+ [cytosol] + L-alanylglycine [cytosol] | several | 3.6.3.23, 3.A.1.5.- | 1670446_._3_._peg_._669 or 1670446_._3_._peg_._667 or 1670446_._3_._peg_._668 or (1670446_._3_._peg_._2804 or 1670446_._3_._peg_._665 or 1670446_._3_._peg_._824) | -
rxn05545_c: Dipeptide transport via ABC system (ala-thr) | H2O [cytosol] + ATP [cytosol] + ala-L-Thr-L [extracellular] → ADP [cytosol] + Phosphate [cytosol] + H+ [cytosol] + ala-L-Thr-L [cytosol] | several | 3.A.1.5.- | 1670446_._3_._peg_._669 or 1670446_._3_._peg_._667 or 1670446_._3_._peg_._668 or (1670446_._3_._peg_._2804 or 1670446_._3_._peg_._665 or 1670446_._3_._peg_._824) | -
rxn05541_c: Dipeptide transport via ABC system (ala-glu) | H2O [cytosol] + ATP [cytosol] + ala-L-glu-L [extracellular] → ADP [cytosol] + Phosphate [cytosol] + H+ [cytosol] + ala-L-glu-L [cytosol] | several | 3.A.1.5.- | 1670446_._3_._peg_._669 or 1670446_._3_._peg_._667 or 1670446_._3_._peg_._668 or (1670446_._3_._peg_._2804 or 1670446_._3_._peg_._665 or 1670446_._3_._peg_._824) | -
rxn05647_c: salicin transport via PEP:Pyr PTS | Phosphoenolpyruvate [cytosol] + Salicin [extracellular] ⇌ Pyruvate [cytosol] + Salicin-6P [cytosol] | several | - | (1670446_._3_._peg_._1047 or 1670446_._3_._peg_._2660 or 1670446_._3_._peg_._607) and (1670446_._3_._peg_._1047 or 1670446_._3_._peg_._2660 or 1670446_._3_._peg_._607) and (1670446_._3_._peg_._1047 or 1670446_._3_._peg_._2660 or 1670446_._3_._peg_._607) and 1670446_._3_._peg_._675 | -
rxn05569_c: D-glucosamine transport via PEP:Pyr PTS | Phosphoenolpyruvate [cytosol] + GLUM [extracellular] ⇌ Pyruvate [cytosol] + D-Glucosamine phosphate [cytosol] | several | - | 1670446_._3_._peg_._675 | -
rxn05560_c: D-fructose transport via PEP:Pyr PTS | Phosphoenolpyruvate [cytosol] + D-Fructose [extracellular] ⇌ Pyruvate [cytosol] + D-fructose-1-phosphate [cytosol] | several | - | 1670446_._3_._peg_._2253 and 1670446_._3_._peg_._2253 and 1670446_._3_._peg_._2253 and 1670446_._3_._peg_._675 | -
rxn05617_c: mannitol transport via PEP:Pyr PTS | Phosphoenolpyruvate [cytosol] + D-Mannitol [extracellular] ⇌ Pyruvate [cytosol] + D-mannitol-1-phosphate [cytosol] | several | - | 1670446_._3_._peg_._590 and 1670446_._3_._peg_._590 and 1670446_._3_._peg_._592 and 1670446_._3_._peg_._675 | -
rxn05607_c: maltose transport via PEP:Pyr PTS | Phosphoenolpyruvate [cytosol] + Maltose [extracellular] ⇌ Pyruvate [cytosol] + maltose-6-phosphate [cytosol] | several | - | 1670446_._3_._peg_._675 | -
rxn05655_c: sucrose transport via PEP:Pyr PTS | Phosphoenolpyruvate [cytosol] + Sucrose [extracellular] ⇌ Pyruvate [cytosol] + 6-Phosphosucrose [cytosol] | several | - | 1670446_._3_._peg_._675 | -
rxn05567_c: Galactitol transport via PEP:Pyr PTS | Phosphoenolpyruvate [cytosol] + Dulcose [extracellular] ⇌ Pyruvate [cytosol] + Galactitol 1-phosphate [cytosol] | several | - | (1670446_._3_._peg_._2665 or 1670446_._3_._peg_._2714) and (1670446_._3_._peg_._2666 or 1670446_._3_._peg_._2713) and 1670446_._3_._peg_._2667 and 1670446_._3_._peg_._675 | -
rxn05485_c: N-Acetyl-D-glucosamine transport via PEP:Pyr PTS | Phosphoenolpyruvate [cytosol] + N-Acetyl-D-glucosamine [extracellular] ⇌ Pyruvate [cytosol] + N-Acetyl-D-glucosamine 6-phosphate [cytosol] | several | - | 1670446_._3_._peg_._191 and 1670446_._3_._peg_._191 and 1670446_._3_._peg_._675 | -
rxn05501_c: arbutin transport via PEP:Pyr PTS | Phosphoenolpyruvate [cytosol] + Ursin [extracellular] ⇌ Pyruvate [cytosol] + Arbutin-6P [cytosol] | several | - | (1670446_._3_._peg_._1047 or 1670446_._3_._peg_._2660 or 1670446_._3_._peg_._607) and (1670446_._3_._peg_._1047 or 1670446_._3_._peg_._2660 or 1670446_._3_._peg_._607) and (1670446_._3_._peg_._1047 or 1670446_._3_._peg_._2660 or 1670446_._3_._peg_._607) and 1670446_._3_._peg_._675 | -
rxn10184_c: D-sorbitol transport via PEP:Pyr PTS | Phosphoenolpyruvate [cytosol] + Sorbitol [extracellular] ⇌ Pyruvate [cytosol] + Sorbitol 6-phosphate [cytosol] | several | - | 1670446_._3_._peg_._675 | -
rxn05610_c: D-mannose transport via PEP:Pyr PTS | Phosphoenolpyruvate [cytosol] + D-Mannose [extracellular] ⇌ Pyruvate [cytosol] + D-mannose-6-phosphate [cytosol] | several | - | 1670446_._3_._peg_._1785 or ((1670446_._3_._peg_._1783 or 1670446_._3_._peg_._1788 or 1670446_._3_._peg_._1789) and (1670446_._3_._peg_._1783 or 1670446_._3_._peg_._1788 or 1670446_._3_._peg_._1789) and 1670446_._3_._peg_._1784 and 1670446_._3_._peg_._675) | -
rxn05226_c: D-glucose transport via PEP:Pyr PTS | D-Glucose [extracellular] + Phosphoenolpyruvate [cytosol] ⇌ Pyruvate [cytosol] + D-glucose-6-phosphate [cytosol] | several | - | 1670446_._3_._peg_._675 | -
rxn02005_c: trehalose transport via PEP:Pyr PTS | Phosphoenolpyruvate [cytosol] + TRHL [extracellular] ⇌ Pyruvate [cytosol] + Trehalose 6-phosphate [cytosol] | several | - | (1670446_._3_._peg_._2213 or 1670446_._3_._peg_._2215 or 1670446_._3_._peg_._606) and (1670446_._3_._peg_._2213 or 1670446_._3_._peg_._2215 or 1670446_._3_._peg_._606) and 1670446_._3_._peg_._675 | -
rxn05518_c: cellobiose transport via PEP:Pyr PTS | Phosphoenolpyruvate [cytosol] + CELB [extracellular] ⇌ Pyruvate [cytosol] + cellobiose 6-phoshate [cytosol] | several | - | ((1670446_._3_._peg_._1544 or 1670446_._3_._peg_._1720 or 1670446_._3_._peg_._1739 or 1670446_._3_._peg_._2654 or 1670446_._3_._peg_._2710 or 1670446_._3_._peg_._368 or 1670446_._3_._peg_._371 or 1670446_._3_._peg_._625) and 1670446_._3_._peg_._557) or (1670446_._3_._peg_._1738 or 1670446_._3_._peg_._558) | -
rxn05516_c: Cadmium-translocating P-type ATPase | H2O [cytosol] + ATP [cytosol] + Cd2+ [cytosol] → ADP [cytosol] + Phosphate [cytosol] + H+ [cytosol] + Cd2+ [extracellular] | several | 3.6.3.3, 3.6.3.46, 3.A.3.-.- | 1670446_._3_._peg_._1904 or 1670446_._3_._peg_._1905 or 1670446_._3_._peg_._240 or 1670446_._3_._peg_._262 or 1670446_._3_._peg_._2859 | -
rxn05158_c: ATP phosphohydrolase (glycerol-3-phosphate-importing) | H2O [cytosol] + ATP [cytosol] + Glycerol-3-phosphate [extracellular] → ADP [cytosol] + Phosphate [cytosol] + H+ [cytosol] + Glycerol-3-phosphate [cytosol] | several | 3.6.3.20, 7.6.2.j | 1670446_._3_._peg_._90 or 1670446_._3_._peg_._92 or 1670446_._3_._peg_._91 | -
rxn05319_c: H2Ot5 | H2O [cytosol] → H2O [extracellular] | several | - | - | -
rxn05298_c: Na+/glutamate symport | L-Glutamate [extracellular] + Na+ [extracellular] ⇌ L-Glutamate [cytosol] + Na+ [cytosol] | several | - | 1670446_._3_._peg_._868 | -
rxn05539_c: oligopeptide-transporting ATPase | H2O [cytosol] + ATP [cytosol] + Cys-Gly [extracellular] → ADP [cytosol] + Phosphate [cytosol] + H+ [cytosol] + Cys-Gly [cytosol] | several | 3.6.3.23, 3.A.1.5.- | 1670446_._3_._peg_._669 or 1670446_._3_._peg_._667 or 1670446_._3_._peg_._668 or (1670446_._3_._peg_._2804 or 1670446_._3_._peg_._665 or 1670446_._3_._peg_._824) | -
rxn05571_c: D-gluconate transport via proton symport, reversible | H+ [extracellular] + GLCN [extracellular] ⇌ H+ [cytosol] + GLCN [cytosol] | several | - | 1670446_._3_._peg_._1603 | -
rxn05466_c: Ammonia transport via diffusion | NH3 [extracellular] ⇌ NH3 [cytosol] | several | - | 1670446_._3_._peg_._306 | -
rxn05555_c: iron (II) transport via ABC system | H2O [cytosol] + ATP [cytosol] + Fe2+ [extracellular] → ADP [cytosol] + Phosphate [cytosol] + H+ [cytosol] + Fe2+ [cytosol] | several | - | 1670446_._3_._peg_._698 | -
rxn05535_c: oligopeptide-transporting ATPase | H2O [cytosol] + ATP [cytosol] + Gly-Met [extracellular] → ADP [cytosol] + Phosphate [cytosol] + H+ [cytosol] + Gly-Met [cytosol] | several | 3.6.3.23, 3.A.1.5.- | 1670446_._3_._peg_._669 or 1670446_._3_._peg_._667 or 1670446_._3_._peg_._668 or (1670446_._3_._peg_._2804 or 1670446_._3_._peg_._665 or 1670446_._3_._peg_._824) | -
rxn05145_c: phosphate-transporting ATPase | H2O [cytosol] + ATP [cytosol] + Phosphate [extracellular] ⇌ ADP [cytosol] + 2 Phosphate [cytosol] + H+ [cytosol] | several | 3.6.3.27, 3.A.1.7.-, 7.3.2.1 | (1670446_._3_._peg_._783 or 1670446_._3_._peg_._794) and (1670446_._3_._peg_._797 or 1670446_._3_._peg_._798) and 1670446_._3_._peg_._795 and 1670446_._3_._peg_._796 | -
rxn05219_c: nonpolar-amino-acid-transporting ATPase | H2O [cytosol] + ATP [cytosol] + L-Methionine [extracellular] → ADP [cytosol] + Phosphate [cytosol] + L-Methionine [cytosol] + H+ [cytosol] | several | 3.6.3.22 | (1670446_._3_._peg_._2567 or 1670446_._3_._peg_._420) and (1670446_._3_._peg_._2568 or 1670446_._3_._peg_._419) | -
rxn10113_c: cytochrome oxidase bo3 (ubiquinol-8: 2.5 protons) | 0.5 O2 [cytosol] + 2.5 H+ [cytosol] + Ubiquinol-8 [cytosol] → H2O [cytosol] + 2.5 H+ [extracellular] + Ubiquinone-8 [cytosol] | several | - | 1670446_._3_._peg_._1521 and 1670446_._3_._peg_._1522 | -
rxn05184_c: Choline ABC transport | H2O [cytosol] + ATP [cytosol] + Choline sulfate [extracellular] → ADP [cytosol] + Phosphate [cytosol] + H+ [cytosol] + Choline sulfate [cytosol] | several | - | 1670446_._3_._peg_._2482 | -
rxn05150_c: zinc transport via ABC system | H2O [cytosol] + ATP [cytosol] + Zn2+ [extracellular] → ADP [cytosol] + Phosphate [cytosol] + Zn2+ [cytosol] + H+ [cytosol] | several | 3.A.1.15.-, 7.2.2.s | 1670446_._3_._peg_._1345 | -
rxn05159_c: choline transport via ABC system | H2O [cytosol] + ATP [cytosol] + Choline [extracellular] → ADP [cytosol] + Phosphate [cytosol] + H+ [cytosol] + Choline [cytosol] | several | - | 1670446_._3_._peg_._2482 | -
rxn05533_c: oligopeptide-transporting ATPase | H2O [cytosol] + ATP [cytosol] + ala-L-asp-L [extracellular] → ADP [cytosol] + Phosphate [cytosol] + H+ [cytosol] + ala-L-asp-L [cytosol] | several | 3.6.3.23, 3.A.1.5.- | 1670446_._3_._peg_._669 or 1670446_._3_._peg_._667 or 1670446_._3_._peg_._668 or (1670446_._3_._peg_._2804 or 1670446_._3_._peg_._665 or 1670446_._3_._peg_._824) | -
rxn05681_c: 2-dehydro-3-deoxy-D-gluconate transport via proton symport, reversible | H+ [extracellular] + 2-keto-3-deoxygluconate [extracellular] ⇌ H+ [cytosol] + 2-keto-3-deoxygluconate [cytosol] | several | - | 1670446_._3_._peg_._2706 | -
rxn12850_c: Gly-Phe ABC transporters | H2O [cytosol] + ATP [cytosol] + Gly-Phe [extracellular] → ADP [cytosol] + Phosphate [cytosol] + H+ [cytosol] + Gly-Phe [cytosol] | several | 3.A.1.5.- | 1670446_._3_._peg_._669 or 1670446_._3_._peg_._667 or 1670446_._3_._peg_._668 or (1670446_._3_._peg_._2804 or 1670446_._3_._peg_._665 or 1670446_._3_._peg_._824) | -
rxn05649_c: D-serine transport via proton symport | H+ [extracellular] + D-Serine [extracellular] ⇌ H+ [cytosol] + D-Serine [cytosol] | several | 2.A.3.1.- | 1670446_._3_._peg_._1916 or 1670446_._3_._peg_._2620 | -
rxn05307_c: SERt2 | L-Serine [extracellular] + H+ [extracellular] ⇌ L-Serine [cytosol] + H+ [cytosol] | several | 2.A.42.-.- | (1670446_._3_._peg_._1916 or 1670446_._3_._peg_._2620) or 1670446_._3_._peg_._1361 | -
rxn05671_c: D-xylose transport in via proton symport | H+ [extracellular] + Xylose [extracellular] ⇌ H+ [cytosol] + Xylose [cytosol] | several | - | 1670446_._3_._peg_._293 | -
rxn05183_c: D-methionine transport via ABC system | H2O [cytosol] + ATP [cytosol] + D-Methionine [extracellular] → ADP [cytosol] + Phosphate [cytosol] + H+ [cytosol] + D-Methionine [cytosol] | several | 7.4.2.j | (1670446_._3_._peg_._2567 or 1670446_._3_._peg_._420) and (1670446_._3_._peg_._2568 or 1670446_._3_._peg_._419) | -
rxn05193_c: Butyro-betaine ABC transport | H2O [cytosol] + ATP [cytosol] + Butyro-betaine [extracellular] → ADP [cytosol] + Phosphate [cytosol] + H+ [cytosol] + Butyro-betaine [cytosol] | several | - | 1670446_._3_._peg_._344 and 1670446_._3_._peg_._344 and 1670446_._3_._peg_._345 | -
rxn12848_c: Gly-Cys ABC transporters | H2O [cytosol] + ATP [cytosol] + Gly-Cys [extracellular] → ADP [cytosol] + Phosphate [cytosol] + H+ [cytosol] + Gly-Cys [cytosol] | several | 3.A.1.5.- | 1670446_._3_._peg_._669 or 1670446_._3_._peg_._667 or 1670446_._3_._peg_._668 or (1670446_._3_._peg_._2804 or 1670446_._3_._peg_._665 or 1670446_._3_._peg_._824) | -
rxn05202_c: Xanthine ion-coupled transport | H+ [extracellular] + XAN [extracellular] ⇌ H+ [cytosol] + XAN [cytosol] | several | 2.A.40.-.- | 1670446_._3_._peg_._506 | -
rxn05547_c: oligopeptide-transporting ATPase | H2O [cytosol] + ATP [cytosol] + Gly-Gln [extracellular] → ADP [cytosol] + Phosphate [cytosol] + H+ [cytosol] + Gly-Gln [cytosol] | several | 3.6.3.23, 3.A.1.5.- | 1670446_._3_._peg_._669 or 1670446_._3_._peg_._667 or 1670446_._3_._peg_._668 or (1670446_._3_._peg_._2804 or 1670446_._3_._peg_._665 or 1670446_._3_._peg_._824) | -
rxn05682_c: allantoin transport in via proton symport | H+ [extracellular] + Allantoin [extracellular] ⇌ H+ [cytosol] + Allantoin [cytosol] | several | - | 1670446_._3_._peg_._1844 | -
rxn05645_c: riboflavin transport in via proton symport | H+ [extracellular] + Riboflavin [extracellular] ⇌ H+ [cytosol] + Riboflavin [cytosol] | several | - | 1670446_._3_._peg_._1160 | -
rxn05494_c: D-alanine transport via proton symport | H+ [extracellular] + D-Alanine [extracellular] ⇌ H+ [cytosol] + D-Alanine [cytosol] | several | 2.A.3.1.- | (1670446_._3_._peg_._1916 or 1670446_._3_._peg_._2620) or (1670446_._3_._peg_._1916 or 1670446_._3_._peg_._2620) | -
rxn05527_c: cytosine transport in via proton symport | H+ [extracellular] + Cytosine [extracellular] ⇌ H+ [cytosol] + Cytosine [cytosol] | several | - | 1670446_._3_._peg_._1844 | -
rxn09657_c: Thiamine transporter | H+ [extracellular] + Thiamin [extracellular] ⇌ H+ [cytosol] + Thiamin [cytosol] | several | - | 1670446_._3_._peg_._1844 | -
rxn05602_c: L-lactate reversible transport via proton symport | H+ [extracellular] + L-Lactate [extracellular] ⇌ H+ [cytosol] + L-Lactate [cytosol] | several | - | 1670446_._3_._peg_._2622 | -
rxn09674_c: L-lysine reversible transport via proton symport | L-Lysine [extracellular] + H+ [extracellular] ⇌ L-Lysine [cytosol] + H+ [cytosol] | several | - | 1670446_._3_._peg_._1449 | -
rxn05181_c: Glycine betaine transport via ABC system | H2O [cytosol] + ATP [cytosol] + BET [extracellular] → ADP [cytosol] + Phosphate [cytosol] + H+ [cytosol] + BET [cytosol] | several | 3.A.1.12.- | (1670446_._3_._peg_._344 and 1670446_._3_._peg_._344 and 1670446_._3_._peg_._345) or 1670446_._3_._peg_._345 | -
rxn12851_c: Gly-Try ABC transporters | H2O [cytosol] + ATP [cytosol] + Gly-Tyr [extracellular] → ADP [cytosol] + Phosphate [cytosol] + H+ [cytosol] + Gly-Tyr [cytosol] | several | 3.A.1.5.- | 1670446_._3_._peg_._669 or 1670446_._3_._peg_._667 or 1670446_._3_._peg_._668 or (1670446_._3_._peg_._2804 or 1670446_._3_._peg_._665 or 1670446_._3_._peg_._824) | -
rxn05195_c: ATP phosphohydrolase (ferric-ion-transporting) | H2O [cytosol] + ATP [cytosol] + fe3 [extracellular] → ADP [cytosol] + Phosphate [cytosol] + H+ [cytosol] + fe3 [cytosol] | several | 3.6.3.30, 7.2.2.e | - | -
rxn05209_c: Proton sodium antiport | H+ [cytosol] + Na+ [extracellular] ⇌ H+ [extracellular] + Na+ [cytosol] | several | - | 1670446_._3_._peg_._876 or (1670446_._3_._peg_._1091 or 1670446_._3_._peg_._1637 or 1670446_._3_._peg_._856) or (1670446_._3_._peg_._1091 or 1670446_._3_._peg_._1637 or 1670446_._3_._peg_._856) | -
rxn05618_c: manganese transport in via proton symport | Mn2+ [extracellular] + H+ [extracellular] → Mn2+ [cytosol] + H+ [cytosol] | several | 2.A.55.-.- | 1670446_._3_._peg_._1761 or 1670446_._3_._peg_._2841 or 1670446_._3_._peg_._614 | -
rxn10474_c: cobalt transport in/out via permease (no H+) | Co2+ [cytosol] ⇌ Co2+ [extracellular] | several | - | 1670446_._3_._peg_._2337 | -
rxn05504_c: arsenobetaine transport in via ABC system | H2O [cytosol] + ATP [cytosol] + ARSENOBETAINE [extracellular] → ADP [cytosol] + Phosphate [cytosol] + H+ [cytosol] + ARSENOBETAINE [cytosol] | several | - | 1670446_._3_._peg_._344 and 1670446_._3_._peg_._344 and 1670446_._3_._peg_._345 | -
rxn05613_c: L-methionine S-oxide transport via ABC system | H2O [cytosol] + ATP [cytosol] + L-Methionine S-oxide [extracellular] → ADP [cytosol] + Phosphate [cytosol] + H+ [cytosol] + L-Methionine S-oxide [cytosol] | several | - | (1670446_._3_._peg_._2567 or 1670446_._3_._peg_._420) and (1670446_._3_._peg_._2568 or 1670446_._3_._peg_._419) | -
rxn10343_c: Mercury (Hg+2) ABC transporter | H2O [cytosol] + ATP [cytosol] + Hg2+ [cytosol] → ADP [cytosol] + Phosphate [cytosol] + H+ [cytosol] + Hg2+ [extracellular] | several | - | 1670446_._3_._peg_._1904 or 1670446_._3_._peg_._1905 or 1670446_._3_._peg_._240 or 1670446_._3_._peg_._262 or 1670446_._3_._peg_._2859 | -
rxn05544_c: oligopeptide-transporting ATPase | H2O [cytosol] + ATP [cytosol] + Ala-Leu [extracellular] → ADP [cytosol] + Phosphate [cytosol] + H+ [cytosol] + Ala-Leu [cytosol] | several | 3.6.3.23, 3.A.1.5.- | 1670446_._3_._peg_._669 or 1670446_._3_._peg_._667 or 1670446_._3_._peg_._668 or (1670446_._3_._peg_._2804 or 1670446_._3_._peg_._665 or 1670446_._3_._peg_._824) | -
rxn05537_c: oligopeptide-transporting ATPase | H2O [cytosol] + ATP [cytosol] + gly-asp-L [extracellular] → ADP [cytosol] + Phosphate [cytosol] + H+ [cytosol] + gly-asp-L [cytosol] | several | 3.6.3.23 | 1670446_._3_._peg_._669 or 1670446_._3_._peg_._667 or 1670446_._3_._peg_._668 or (1670446_._3_._peg_._2804 or 1670446_._3_._peg_._665 or 1670446_._3_._peg_._824) | -
rxn10806_c: cytochrome oxidase bd (menaquinol-8: 2 protons) | 0.5 O2 [cytosol] + 2 H+ [cytosol] + Menaquinol 8 [cytosol] → H2O [cytosol] + 2 H+ [extracellular] + Menaquinone 8 [cytosol] | several | - | 1670446_._3_._peg_._1521 or 1670446_._3_._peg_._1522 | -
rxn05160_c: monosaccharide-transporting ATPase | H2O [cytosol] + ATP [cytosol] + D-Ribose [extracellular] → ADP [cytosol] + Phosphate [cytosol] + H+ [cytosol] + D-Ribose [cytosol] | several | 3.6.3.17 | 1670446_._3_._peg_._2720 | -
rxn05201_c: Hypoxanthine ion-coupled transport | H+ [extracellular] + HYXN [extracellular] ⇌ H+ [cytosol] + HYXN [cytosol] | several | - | 1670446_._3_._peg_._507 or 1670446_._3_._peg_._694 | -
rxn05192_c: Crotono-betaine ABC transport | H2O [cytosol] + ATP [cytosol] + crotonobetaine [extracellular] → ADP [cytosol] + Phosphate [cytosol] + H+ [cytosol] + crotonobetaine [cytosol] | several | - | 1670446_._3_._peg_._344 and 1670446_._3_._peg_._344 and 1670446_._3_._peg_._345 | -
rxn05538_c: Dipeptide transport via ABC system (gly-pro-L) | H2O [cytosol] + ATP [cytosol] + gly-pro-L [extracellular] → ADP [cytosol] + Phosphate [cytosol] + H+ [cytosol] + gly-pro-L [cytosol] | several | 3.A.1.5.- | 1670446_._3_._peg_._669 or 1670446_._3_._peg_._667 or 1670446_._3_._peg_._668 or (1670446_._3_._peg_._2804 or 1670446_._3_._peg_._665 or 1670446_._3_._peg_._824) | -
rxn12849_c: Gly-Leu ABC transporters | H2O [cytosol] + ATP [cytosol] + Gly-Leu [extracellular] → ADP [cytosol] + Phosphate [cytosol] + H+ [cytosol] + Gly-Leu [cytosol] | several | 3.A.1.5.- | 1670446_._3_._peg_._669 or 1670446_._3_._peg_._667 or 1670446_._3_._peg_._668 or (1670446_._3_._peg_._2804 or 1670446_._3_._peg_._665 or 1670446_._3_._peg_._824) | -
rxn05223_c: Biotin ABC transporter | H2O [cytosol] + ATP [cytosol] + BIOT [extracellular] → ADP [cytosol] + Phosphate [cytosol] + H+ [cytosol] + BIOT [cytosol] | several | - | 1670446_._3_._peg_._298 | -
rxn05149_c: ABC-type manganese permease complex | H2O [cytosol] + ATP [cytosol] + Mn2+ [extracellular] → ADP [cytosol] + Phosphate [cytosol] + Mn2+ [cytosol] + H+ [cytosol] | several | 3.6.3.35, 3.A.1.15.-, 7.2.2.c | 1670446_._3_._peg_._1503 and 1670446_._3_._peg_._1504 and 1670446_._3_._peg_._1505 | -
rxn05468_c: O2 transport via diffusion | O2 [extracellular] ⇌ O2 [cytosol] | several | - | - | -
rxn05534_c: Dipeptide transport via ABC system (gly-glu) | H2O [cytosol] + ATP [cytosol] + gly-glu-L [extracellular] → ADP [cytosol] + Phosphate [cytosol] + H+ [cytosol] + gly-glu-L [cytosol] | several | - | 1670446_._3_._peg_._669 or 1670446_._3_._peg_._667 or 1670446_._3_._peg_._668 or (1670446_._3_._peg_._2804 or 1670446_._3_._peg_._665 or 1670446_._3_._peg_._824) | -
rxn05540_c: oligopeptide-transporting ATPase | H2O [cytosol] + ATP [cytosol] + Ala-Gln [extracellular] → ADP [cytosol] + Phosphate [cytosol] + H+ [cytosol] + Ala-Gln [cytosol] | several | 3.6.3.23, 3.A.1.5.- | 1670446_._3_._peg_._669 or 1670446_._3_._peg_._667 or 1670446_._3_._peg_._668 or (1670446_._3_._peg_._2804 or 1670446_._3_._peg_._665 or 1670446_._3_._peg_._824) | -
rxn05197_c: Uracil permease | H+ [extracellular] + Uracil [extracellular] ⇌ H+ [cytosol] + Uracil [cytosol] | several | 2.A.40.-.- | 1670446_._3_._peg_._1844 or 1670446_._3_._peg_._436 | -
rxn05155_c: ATP phosphohydrolase (polar-amino-acid-importing) | H2O [cytosol] + ATP [cytosol] + L-Glutamine [extracellular] → ADP [cytosol] + Phosphate [cytosol] + L-Glutamine [cytosol] + H+ [cytosol] | several | 3.6.3.21, 7.4.2.1 | 1670446_._3_._peg_._726 | -
rxn05536_c: Dipeptide transport via ABC system (met-ala) | H2O [cytosol] + ATP [cytosol] + met-L-ala-L [extracellular] → ADP [cytosol] + Phosphate [cytosol] + H+ [cytosol] + met-L-ala-L [cytosol] | several | 3.A.1.5.- | 1670446_._3_._peg_._669 or 1670446_._3_._peg_._667 or 1670446_._3_._peg_._668 or (1670446_._3_._peg_._2804 or 1670446_._3_._peg_._665 or 1670446_._3_._peg_._824) | -
rxn05546_c: Dipeptide transport via ABC system (gly-asn) | H2O [cytosol] + ATP [cytosol] + gly-asn-L [extracellular] → ADP [cytosol] + Phosphate [cytosol] + H+ [cytosol] + gly-asn-L [cytosol] | several | 3.A.1.5.- | 1670446_._3_._peg_._669 or 1670446_._3_._peg_._667 or 1670446_._3_._peg_._668 or (1670446_._3_._peg_._2804 or 1670446_._3_._peg_._665 or 1670446_._3_._peg_._824) | -
rxn05206_c: Potassium uptake | K+ [extracellular] ⇌ K+ [cytosol] | several | 1.A.1.-.- | 1670446_._3_._peg_._1956 | -
rxn05543_c: oligopeptide-transporting ATPase | H2O [cytosol] + ATP [cytosol] + Ala-His [extracellular] → ADP [cytosol] + Phosphate [cytosol] + H+ [cytosol] + Ala-His [cytosol] | several | 3.6.3.23, 3.A.1.5.- | 1670446_._3_._peg_._669 or 1670446_._3_._peg_._667 or 1670446_._3_._peg_._668 or (1670446_._3_._peg_._2804 or 1670446_._3_._peg_._665 or 1670446_._3_._peg_._824) | -
rxn05177_c: thiamine transport via ABC system | H2O [cytosol] + ATP [cytosol] + Thiamin [extracellular] → ADP [cytosol] + Phosphate [cytosol] + H+ [cytosol] + Thiamin [cytosol] | several | 7.6.2.p | 1670446_._3_._peg_._2032 and 1670446_._3_._peg_._2033 | -
rxn05467_c: CO2 transporter via diffusion | CO2 [extracellular] ⇌ CO2 [cytosol] | several | - | - | -
rxn05255_c: folate transport via proton simport | H+ [extracellular] + Folate [extracellular] → H+ [cytosol] + Folate [cytosol] | several | - | - | -
rxn05651_c: sulfate transport in via proton symport | Sulfate [extracellular] + H+ [extracellular] → Sulfate [cytosol] + H+ [cytosol] | several | 2.A.53.-.- | - | -
rxn10180_c: Pantothenate sodium symporter | PAN [extracellular] + Na+ [extracellular] → PAN [cytosol] + Na+ [cytosol] | several | - | - | -
rxn12664_c: Menaquinone transport | Menaquinone 7 [extracellular] → Menaquinone 7 [cytosol] | several | - | - | -
rxn05168_c: nonpolar-amino-acid-transporting ATPase | H2O [cytosol] + ATP [cytosol] + L-Valine [extracellular] → ADP [cytosol] + Phosphate [cytosol] + H+ [cytosol] + L-Valine [cytosol] | several | 3.6.3.22 | - | -
rxn10124_c: NADH dehydrogenase (demethylmenaquinone-8 & 2.8 protons) | NAD [cytosol] + 2.8 H+ [extracellular] + 2-Demethylmenaquinol 8 [cytosol] → NADH [cytosol] + 3.8 H+ [cytosol] + 2-Demethylmenaquinone 8 [cytosol] | several | 1.6.5.3 | - | -
rxn10161_c: Octadecanoate transport via proton symport | H+ [extracellular] + ocdca [extracellular] → H+ [cytosol] + ocdca [cytosol] | several | - | - | -
rxn05514_c: calcium transport in/out via proton antiporter | Ca2+ [extracellular] + H+ [cytosol] → Ca2+ [cytosol] + H+ [extracellular] | several | 2.A.19.-.- | - | -
rxn12860_c: ATP-dependent permease AUS1 | Lanosterol [extracellular] → Lanosterol [cytosol] | several | - | - | -
rxn05179_c: nonpolar-amino-acid-transporting ATPase | H2O [cytosol] + ATP [cytosol] + L-Isoleucine [extracellular] → ADP [cytosol] + Phosphate [cytosol] + H+ [cytosol] + L-Isoleucine [cytosol] | several | 3.6.3.22 | - | -
rxn05148_c: Heme transport via ABC system | H2O [cytosol] + ATP [cytosol] + Heme [extracellular] → ADP [cytosol] + Phosphate [cytosol] + Heme [cytosol] + H+ [cytosol] | several | - | - | -
rxn05175_c: spermidine transport via ABC system | H2O [cytosol] + ATP [cytosol] + Spermidine [extracellular] → ADP [cytosol] + Phosphate [cytosol] + H+ [cytosol] + Spermidine [cytosol] | several | 3.6.3.31 | - | -
rxn10473_c: chlorideion transport out via diffusion | Cl- [extracellular] → Cl- [cytosol] | several | - | - | -
rxn10181_c: NMN permease | Nicotinamide ribonucleotide [extracellular] → Nicotinamide ribonucleotide [cytosol] | several | - | - | -
rxn05663_c: L-tryptophan transport in via proton symport | L-Tryptophan [extracellular] + H+ [extracellular] → L-Tryptophan [cytosol] + H+ [cytosol] | several | 2.A.3.1.- | - | -
rxn10481_c: Copper transport via ABC system | H2O [cytosol] + ATP [cytosol] + Cu2+ [extracellular] → ADP [cytosol] + Phosphate [cytosol] + Cu2+ [cytosol] + H+ [cytosol] | several | - | 1670446_._3_._peg_._1904 or 1670446_._3_._peg_._1905 or 1670446_._3_._peg_._240 or 1670446_._3_._peg_._262 or 1670446_._3_._peg_._2859 | -
rxn05528_c: Copper-transporting ATPase | H2O [cytosol] + ATP [cytosol] + Cu2+ [cytosol] → ADP [cytosol] + Phosphate [cytosol] + Cu2+ [extracellular] + H+ [cytosol] | several | 3.6.3.-, 3.6.3.4, 3.A.3.-.- | 1670446_._3_._peg_._1904 or 1670446_._3_._peg_._1905 or 1670446_._3_._peg_._240 or 1670446_._3_._peg_._262 or 1670446_._3_._peg_._2859 | -
rxn10571_c: Mg2+-importing ATPase | H2O [cytosol] + ATP [cytosol] + Mg [extracellular] → ADP [cytosol] + Phosphate [cytosol] + H+ [cytosol] + Mg [cytosol] | several | 3.6.3.2, 7.2.2.m | - | -
rxn05616_c: magnesium transport in/out via permease (no H+) | Mg [cytosol] ⇌ Mg [extracellular] | several | 1.A.35.-.- | 1670446_._3_._peg_._2337 | -